One subsystem of KEGG-1 (Salb-GEM), a genome-scale metabolic model of Streptomyces albus J1074: 76 reactions and 68 genes.

- H2O + ATP → ADP + Orthophosphate in the system. ATP phosphohydrolase (EC 3.6.1.3, 3.6.1.5, 3.6.1.8, 3.6.1.15), encoded by WP_003948144.1 or WP_003951459.1 or WP_037630744.1 or WP_003950981.1 or WP_003952025.1 or WP_003950030.1. Included by getKEGGModelFromOrganism (using HMMs)
- ATP + ADP → Orthophosphate + P1,P4-Bis(5'-adenosyl)tetraphosphate in the system. ADP:ATP adenylyltransferase (EC 2.7.7.53), encoded by WP_015508162.1. Included by getKEGGModelFromOrganism (using HMMs)
- ATP + AMP ⇌ 2 ADP in the system. ATP:AMP phosphotransferase (EC 2.7.4.3), encoded by WP_003948622.1. Included by getKEGGModelFromOrganism (using HMMs)
- H2O + AMP → D-Ribose 5-phosphate + Adenine in the system. AMP phosphoribohydrolase (EC 3.2.2.4), encoded by WP_008408441.1. Included by getKEGGModelFromOrganism (using HMMs)
- ATP + D-Ribose 5-phosphate ⇌ AMP + 5-Phospho-alpha-D-ribose 1-diphosphate in the system. ATP:D-ribose-5-phosphate diphosphotransferase (EC 2.7.6.1), encoded by WP_003950293.1. Included by getKEGGModelFromOrganism (using HMMs)
- Diphosphate + AMP ⇌ 5-Phospho-alpha-D-ribose 1-diphosphate + Adenine in the system. AMP:diphosphate phospho-D-ribosyltransferase (EC 2.4.2.7, 2.4.2.8), encoded by WP_010636563.1 or WP_008406585.1. Included by getKEGGModelFromOrganism (using HMMs)
- Diphosphate + L-Glutamate + 5-Phosphoribosylamine ⇌ H2O + L-Glutamine + 5-Phospho-alpha-D-ribose 1-diphosphate in the system. 5-phosphoribosylamine:diphosphate phospho-alpha-D-ribosyltransferase (glutamate-amidating) (EC 2.4.2.14), encoded by WP_008409757.1. Included by getKEGGModelFromOrganism (using HMMs)
- H2O + ATP + L-Glutamine + Xanthosine 5'-phosphate ⇌ Diphosphate + AMP + L-Glutamate + GMP in the system. Xanthosine-5'-phosphate:L-glutamine amido-ligase (AMP-forming) (EC 6.3.5.2), encoded by WP_003948547.1. Included by getKEGGModelFromOrganism (using HMMs)
- H2O + ATP + L-Glutamine + 5'-Phosphoribosyl-N-formylglycinamide ⇌ ADP + Orthophosphate + L-Glutamate + 2-(Formamido)-N1-(5'-phosphoribosyl)acetamidine in the system. 5'-Phosphoribosylformylglycinamide:L-glutamine amido-ligase (ADP-forming) (EC 6.3.5.3), encoded by WP_003949534.1. Included by getKEGGModelFromOrganism (using HMMs)
- ATP + 2-(Formamido)-N1-(5'-phosphoribosyl)acetamidine ⇌ ADP + Orthophosphate + Aminoimidazole ribotide in the system. 2-(Formamido)-N1-(5-phosphoribosyl)acetamidine cyclo-ligase (ADP-forming) (EC 6.3.3.1), encoded by WP_003949537.1. Included by getKEGGModelFromOrganism (using HMMs)
- ATP + HCO3- + Aminoimidazole ribotide ⇌ ADP + Orthophosphate + 5-Carboxyamino-1-(5-phospho-D-ribosyl)imidazole in the system. 5-amino-1-(5-phospho-D-ribosyl)imidazole:carbon-dioxide ligase (ADP-forming) (EC 6.3.4.18), encoded by WP_075986466.1. Included by getKEGGModelFromOrganism (using HMMs)
- 5-Carboxyamino-1-(5-phospho-D-ribosyl)imidazole ⇌ 1-(5-Phospho-D-ribosyl)-5-amino-4-imidazolecarboxylate in the system. 5-carboxyamino-1-(5-phospho-D-ribosyl)imidazole carboxymutase (EC 5.4.99.18), encoded by WP_044474806.1. Included by getKEGGModelFromOrganism (using HMMs)
- ATP + L-Aspartate + 1-(5-Phospho-D-ribosyl)-5-amino-4-imidazolecarboxylate ⇌ ADP + Orthophosphate + 1-(5'-Phosphoribosyl)-5-amino-4-(N-succinocarboxamide)-imidazole in the system. 1-(5-Phosphoribosyl)-5-amino-4-carboxyimidazole:L-aspartate ligase (ADP-forming) (EC 6.3.2.6), encoded by WP_003949526.1. Included by getKEGGModelFromOrganism (using HMMs)
- 1-(5'-Phosphoribosyl)-5-amino-4-(N-succinocarboxamide)-imidazole ⇌ Fumarate + 1-(5'-Phosphoribosyl)-5-amino-4-imidazolecarboxamide in the system. 1-(5'-Phosphoribosyl)-5-amino-4-(N-succinocarboxamide)-imidazole AMP-lyase (EC 4.3.2.2), encoded by WP_003946837.1. Included by getKEGGModelFromOrganism (using HMMs)
- N6-(1,2-Dicarboxyethyl)-AMP ⇌ AMP + Fumarate in the system. N6-(1,2-dicarboxyethyl)AMP AMP-lyase (fumarate-forming) (EC 4.3.2.2), encoded by WP_003946837.1. Included by getKEGGModelFromOrganism (using HMMs)
- Diphosphate + 1-(5'-Phosphoribosyl)-5-amino-4-imidazolecarboxamide ⇌ 5-Phospho-alpha-D-ribose 1-diphosphate + 5-Amino-4-imidazolecarboxyamide in the system. 1-(5'-Phosphoribosyl)-5-amino-4-imidazolecarboxamide:pyrophosphate phosphoribosyltransferase (EC 2.4.2.7), encoded by WP_010636563.1. Included by getKEGGModelFromOrganism (using HMMs)
- Diphosphate + IMP ⇌ 5-Phospho-alpha-D-ribose 1-diphosphate + Hypoxanthine in the system. IMP:diphosphate phospho-D-ribosyltransferase (EC 2.4.2.8), encoded by WP_008406585.1. Included by getKEGGModelFromOrganism (using HMMs)
- Diphosphate + GMP ⇌ 5-Phospho-alpha-D-ribose 1-diphosphate + Guanine in the system. GMP:diphosphate 5-phospho-alpha-D-ribosyltransferase (EC 2.4.2.7, 2.4.2.8, 2.4.2.22), encoded by WP_010636563.1 or WP_008406585.1. Included by getKEGGModelFromOrganism (using HMMs)
- Diphosphate + Xanthosine 5'-phosphate ⇌ 5-Phospho-alpha-D-ribose 1-diphosphate + Xanthine in the system. XMP:pyrophosphate phosphoribosyltransferase (EC 2.4.2.8, 2.4.2.22), encoded by WP_008406585.1. Included by getKEGGModelFromOrganism (using HMMs)
- H2O + NAD+ + Hypoxanthine ⇌ NADH + H+ + Xanthine in the system. hypoxanthine:NAD+ oxidoreductase (EC 1.17.1.4), encoded by WP_003951689.1 or WP_015508287.1 or WP_003951781.1 or WP_003950518.1 or WP_010640793.1 or WP_015506843.1 or WP_003951687.1 or WP_015506842.1. Included by getKEGGModelFromOrganism (using HMMs)
- H2O + NAD+ + Xanthine ⇌ NADH + H+ + Urate in the system. xanthine:NAD+ oxidoreductase (EC 1.17.1.4), encoded by WP_003951689.1 or WP_015508287.1 or WP_003951781.1 or WP_003950518.1 or WP_010640793.1 or WP_015506843.1 or WP_003951687.1 or WP_015506842.1. Included by getKEGGModelFromOrganism (using HMMs)
- H2O + Oxygen + Urate ⇌ Hydrogen peroxide + 5-Hydroxyisourate in the system. urate:oxygen oxidoreductase (EC 1.7.3.3), encoded by WP_015506865.1. Included by getKEGGModelFromOrganism (using HMMs)
- NADH + Oxygen + H+ + Urate ⇌ H2O + NAD+ + 5-Hydroxyisourate in the system. urate,NADH:oxygen oxidoreductase (5-hydroxyisourate forming) (EC 1.14.13.113), encoded by WP_015508210.1. Included by getKEGGModelFromOrganism (using HMMs)
- Orthophosphate + Xanthosine ⇌ Xanthine + alpha-D-Ribose 1-phosphate in the system. Xanthosine:orthophosphate ribosyltransferase (EC 2.4.2.1, 2.4.2.-), encoded by WP_003948360.1. Included by getKEGGModelFromOrganism (using HMMs)
- alpha-D-Ribose 1-phosphate ⇌ D-Ribose 5-phosphate in the system. D-Ribose 1,5-phosphomutase (EC 5.4.2.2, 5.4.2.7), encoded by WP_015508239.1 or WP_015507215.1. Included by getKEGGModelFromOrganism (using HMMs)
- Orthophosphate + Adenosine ⇌ Adenine + alpha-D-Ribose 1-phosphate in the system. adenosine:phosphate alpha-D-ribosyltransferase (EC 2.4.2.1), encoded by WP_003948360.1. Included by getKEGGModelFromOrganism (using HMMs)
- H2O + Adenine ⇌ Ammonia + Hypoxanthine in the system. Adenine aminohydrolase (EC 3.5.4.2), encoded by WP_003947980.1. Included by getKEGGModelFromOrganism (using HMMs)
- Orthophosphate + Inosine ⇌ Hypoxanthine + alpha-D-Ribose 1-phosphate in the system. inosine:phosphate alpha-D-ribosyltransferase (EC 2.4.2.1, 2.4.2.15), encoded by WP_003948360.1. Included by getKEGGModelFromOrganism (using HMMs)
- Orthophosphate + Deoxyinosine ⇌ Hypoxanthine + 2-Deoxy-D-ribose 1-phosphate in the system. Deoxyinosine:orthophosphate ribosyltransferase (EC 2.4.2.1, 2.4.2.4), encoded by WP_003948360.1. Included by getKEGGModelFromOrganism (using HMMs)
- Orthophosphate + Deoxyguanosine ⇌ Guanine + 2-Deoxy-D-ribose 1-phosphate in the system. Deoxyguanosine:orthophosphate ribosyltransferase (EC 2.4.2.1, 2.4.2.4), encoded by WP_003948360.1. Included by getKEGGModelFromOrganism (using HMMs)
- Orthophosphate + Guanosine ⇌ Guanine + alpha-D-Ribose 1-phosphate in the system. guanosine:phosphate alpha-D-ribosyltransferase (EC 2.4.2.1, 2.4.2.15), encoded by WP_003948360.1. Included by getKEGGModelFromOrganism (using HMMs)
- Orthophosphate + Deoxyadenosine ⇌ Adenine + 2-Deoxy-D-ribose 1-phosphate in the system. Deoxyadenosine:orthophosphate ribosyltransferase (EC 2.4.2.1), encoded by WP_003948360.1. Included by getKEGGModelFromOrganism (using HMMs)
- 10-Formyltetrahydrofolate + 1-(5'-Phosphoribosyl)-5-amino-4-imidazolecarboxamide ⇌ Tetrahydrofolate + 1-(5'-Phosphoribosyl)-5-formamido-4-imidazolecarboxamide in the system. 10-Formyltetrahydrofolate:5'-phosphoribosyl-5-amino-4-imidazolecarboxamide formyltransferase (EC 2.1.2.3), encoded by WP_003948500.1. Included by getKEGGModelFromOrganism (using HMMs)
- 10-Formyltetrahydrofolate + 5'-Phosphoribosylglycinamide ⇌ Tetrahydrofolate + 5'-Phosphoribosyl-N-formylglycinamide in the system. 10-formyltetrahydrofolate:5'-phosphoribosylglycinamide formyltransferase (EC 2.1.2.2), encoded by WP_008410614.1. Included by getKEGGModelFromOrganism (using HMMs)
- H2O + IMP ⇌ 1-(5'-Phosphoribosyl)-5-formamido-4-imidazolecarboxamide in the system. IMP 1,2-hydrolase (decyclizing) (EC 2.1.2.3, 3.5.4.10), encoded by WP_003948500.1. Included by getKEGGModelFromOrganism (using HMMs)
- ATP + GMP ⇌ ADP + GDP in the system. ATP:GMP phosphotransferase (EC 2.7.4.8), encoded by WP_003947022.1. Included by getKEGGModelFromOrganism (using HMMs)
- H2O + GMP ⇌ Orthophosphate + Guanosine in the system. guanosine 5'-monophosphate phosphohydrolase (EC 3.1.3.5), encoded by WP_003949063.1. Included by getKEGGModelFromOrganism (using HMMs)
- ATP + Ammonia + Xanthosine 5'-phosphate ⇌ Diphosphate + AMP + GMP in the system. Xanthosine-5'-phosphate:ammonia ligase (AMP-forming) (EC 6.3.5.2), encoded by WP_003948547.1. Included by getKEGGModelFromOrganism (using HMMs)
- H2O + AMP ⇌ Orthophosphate + Adenosine in the system. adenosine 5'-monophosphate phosphohydrolase (EC 3.1.3.5), encoded by WP_003949063.1. Included by getKEGGModelFromOrganism (using HMMs)
- H2O + Adenosine ⇌ Ammonia + Inosine in the system. Adenosine aminohydrolase (EC 3.5.4.4), encoded by WP_008403760.1 or WP_015507716.1. Included by getKEGGModelFromOrganism (using HMMs)
- H2O + IMP ⇌ Orthophosphate + Inosine in the system. inosine 5'-monophosphate phosphohydrolase (EC 3.1.3.5, 3.1.3.99), encoded by WP_003949063.1. Included by getKEGGModelFromOrganism (using HMMs)
- ATP + Pyruvate ⇌ ADP + Phosphoenolpyruvate in the system. ATP:pyruvate 2-O-phosphotransferase (EC 2.7.1.40), encoded by WP_003947512.1 or WP_003950936.1. Included by getKEGGModelFromOrganism (using HMMs)
- Pyruvate + GTP ⇌ GDP + Phosphoenolpyruvate in the system. GTP:pyruvate 2-O-phosphotransferase (EC 2.7.1.40), encoded by WP_003947512.1 or WP_003950936.1. Included by getKEGGModelFromOrganism (using HMMs)
- Pyruvate + dATP ⇌ Phosphoenolpyruvate + dADP in the system. dATP:pyruvate 2-O-phosphotransferase (EC 2.7.1.40), encoded by WP_003947512.1 or WP_003950936.1. Included by getKEGGModelFromOrganism (using HMMs)
- Pyruvate + dGTP ⇌ Phosphoenolpyruvate + dGDP in the system. dGTP:pyruvate 2-O-phosphotransferase (EC 2.7.1.40), encoded by WP_003947512.1 or WP_003950936.1. Included by getKEGGModelFromOrganism (using HMMs)
- H2O + Thioredoxin disulfide + dGDP ⇌ GDP + Thioredoxin in the system. 2'-Deoxyguanosine 5'-diphosphate:oxidized-thioredoxin 2'-oxidoreductase (EC 1.17.4.1), encoded by WP_003950765.1 or WP_015506989.1 or WP_003950764.1. Included by getKEGGModelFromOrganism (using HMMs)
- H2O + dADP + Thioredoxin disulfide ⇌ ADP + Thioredoxin in the system. 2'-Deoxyadenosine 5'-diphosphate:oxidized-thioredoxin 2'-oxidoreductase (EC 1.17.4.1), encoded by WP_003950765.1 or WP_015506989.1 or WP_003950764.1. Included by getKEGGModelFromOrganism (using HMMs)
- ATP + dGMP ⇌ ADP + dGDP in the system. ATP:dGMP phosphotransferase (EC 2.7.4.8, 2.7.4.12), encoded by WP_003947022.1. Included by getKEGGModelFromOrganism (using HMMs)
- ATP + dAMP ⇌ ADP + dADP in the system. ATP:dAMP phosphotransferase (EC 2.7.4.3, 2.7.4.11), encoded by WP_003948622.1. Included by getKEGGModelFromOrganism (using HMMs)
- H2O + GTP → Diphosphate + GMP in the system. GTP diphosphohydrolase (diphosphate-forming); (EC 3.6.1.8, 3.6.1.-), encoded by WP_037629993.1. Included by getKEGGModelFromOrganism (using HMMs)
- ATP + GTP → AMP + Guanosine 3'-diphosphate 5'-triphosphate in the system. ATP:GTP 3'-diphosphotransferase (EC 2.7.6.5), encoded by WP_010636562.1 or WP_010641724.1. Included by getKEGGModelFromOrganism (using HMMs)
- H2O + Guanosine 3'-diphosphate 5'-triphosphate ⇌ Orthophosphate + Guanosine 3',5'-bis(diphosphate) in the system. guanosine 3'-diphosphate 5'-triphosphate 5'-phosphohydrolase (EC 3.6.1.11, 3.6.1.40), encoded by WP_003950352.1 or WP_015507673.1. Included by getKEGGModelFromOrganism (using HMMs)
- H2O + ITP → Diphosphate + IMP in the system. Inosine 5'-triphosphate pyrophosphohydrolase (EC 3.6.1.8, 3.6.1.66, 3.6.1.-), encoded by WP_037629993.1. Included by getKEGGModelFromOrganism (using HMMs)
- H2O + NAD+ + IMP ⇌ NADH + H+ + Xanthosine 5'-phosphate in the system. IMP:NAD+ oxidoreductase (EC 1.1.1.205), encoded by WP_003948566.1 or WP_003947000.1. Included by getKEGGModelFromOrganism (using HMMs)
- H2O + Xanthosine 5'-phosphate ⇌ Orthophosphate + Xanthosine in the system. xanthosine 5'-phosphate phosphohydrolase (EC 3.1.3.5), encoded by WP_003949063.1. Included by getKEGGModelFromOrganism (using HMMs)
- GTP + L-Aspartate + IMP ⇌ Orthophosphate + GDP + N6-(1,2-Dicarboxyethyl)-AMP in the system. IMP:L-aspartate ligase (GDP-forming) (EC 6.3.4.4), encoded by WP_003949162.1. Included by getKEGGModelFromOrganism (using HMMs)
- H2O + dGTP → Diphosphate + dGMP in the system. 2'-Deoxyguanosine 5'-triphosphate diphosphohydrolase (EC 3.6.1.-), encoded by WP_037629993.1. Included by getKEGGModelFromOrganism (using HMMs)
- H2O + dGMP ⇌ Orthophosphate + Deoxyguanosine in the system. 2'-deoxyguanosine 5'-monophosphate phosphohydrolase (EC 3.1.3.5, 3.1.3.89), encoded by WP_003949063.1. Included by getKEGGModelFromOrganism (using HMMs)
- H2O + dGTP → Deoxyguanosine + Triphosphate in the system. dGTP triphosphohydrolase (EC 3.1.5.1), encoded by WP_003947895.1. Included by getKEGGModelFromOrganism (using HMMs)
- H2O + dAMP ⇌ Orthophosphate + Deoxyadenosine in the system. 2'-deoxyadenosine 5'-monophosphate phosphohydrolase (EC 3.1.3.5, 3.1.3.89), encoded by WP_003949063.1. Included by getKEGGModelFromOrganism (using HMMs)
- H2O + Deoxyadenosine ⇌ Ammonia + Deoxyinosine in the system. Deoxyadenosine aminohydrolase (EC 3.5.4.4), encoded by WP_008403760.1 or WP_015507716.1. Included by getKEGGModelFromOrganism (using HMMs)
- H2O + XTP → Diphosphate + Xanthosine 5'-phosphate in the system. XTP pyrophosphohydrolase; (EC 3.6.1.66, 3.6.1.-), encoded by WP_037629993.1. Included by getKEGGModelFromOrganism (using HMMs)
- H2O + dITP → Diphosphate + 2'-Deoxyinosine 5'-phosphate in the system. 2'-Deoxyinosine-5'-triphosphate pyrophosphohydrolase; (EC 3.6.1.66, 3.6.1.-), encoded by WP_037629993.1. Included by getKEGGModelFromOrganism (using HMMs)
- H2O + 2',3'-Cyclic AMP → 3'-AMP in the system. 2',3'-Cyclic AMP 3'-nucleotidohydrolase (EC 3.1.4.16), encoded by WP_015508046.1 or WP_003949063.1. Included by getKEGGModelFromOrganism (using HMMs)
- H2O + 3'-AMP → Orthophosphate + Adenosine in the system. adenosine 3'-phosphate phosphohydrolase (EC 3.1.3.6), encoded by WP_015508046.1 or WP_003949063.1. Included by getKEGGModelFromOrganism (using HMMs)
- ATP + Glycine + 5-Phosphoribosylamine ⇌ ADP + Orthophosphate + 5'-Phosphoribosylglycinamide in the system. 5-Phospho-D-ribosylamine:glycine ligase (ADP-forming) (EC 6.3.4.13), encoded by WP_003949522.1. Included by getKEGGModelFromOrganism (using HMMs)
- H2O + 2',3'-Cyclic GMP → Guanosine 3'-phosphate in the system. 2',3'-Cyclic GMP 3'-nucleotidohydrolase (EC 3.1.4.16), encoded by WP_015508046.1 or WP_003949063.1. Included by getKEGGModelFromOrganism (using HMMs)
- H2O + Guanosine 3'-phosphate → Orthophosphate + Guanosine in the system. Guanosine 3'-phosphate phosphohydrolase (EC 3.1.3.6), encoded by WP_015508046.1 or WP_003949063.1. Included by getKEGGModelFromOrganism (using HMMs)
- 5-Hydroxy-2-oxo-4-ureido-2,5-dihydro-1H-imidazole-5-carboxylate ⇌ CO2 + (S)-Allantoin in the system. 5-hydroxy-2-oxo-4-ureido-2,5-dihydro-1H-imidazole-5-carboxylate carboxy-lyase [(S)-allantoin-forming] (EC 4.1.1.97), encoded by WP_008412272.1. Included by getKEGGModelFromOrganism (using HMMs)
- H2O + (S)-Allantoin ⇌ Allantoate in the system. (S)-allantoin amidohydrolase (EC 3.5.2.5), encoded by WP_050777423.1. Included by getKEGGModelFromOrganism (using HMMs)
- H2O + Allantoate ⇌ Urea + (S)-Ureidoglycolate in the system. Allantoate amidinohydrolase (EC 3.5.3.4), encoded by WP_003948070.1. Included by getKEGGModelFromOrganism (using HMMs)
- H2O + Urea ⇌ CO2 + 2 Ammonia in the system. Urea amidohydrolase (EC 3.5.1.5), encoded by WP_003946816.1 or WP_015507924.1 or WP_003951043.1 or WP_010639708.1 or WP_015507054.1. Included by getKEGGModelFromOrganism (using HMMs)
- (S)-Ureidoglycolate ⇌ Glyoxylate + Urea in the system. (S)-ureidoglycolate urea-lyase (glyoxylate-forming) (EC 4.3.2.3), encoded by WP_003950595.1. Included by getKEGGModelFromOrganism (using HMMs)
- ATP + Adenylyl sulfate ⇌ ADP + 3'-Phosphoadenylyl sulfate in the system. ATP:adenylylsulfate 3'-phosphotransferase (EC 2.7.1.25), encoded by WP_003951630.1 or WP_003951628.1. Included by getKEGGModelFromOrganism (using HMMs)
- ATP + Sulfate ⇌ Diphosphate + Adenylyl sulfate in the system. ATP:sulfate adenylyltransferase (EC 2.7.7.4), encoded by WP_003951628.1 or WP_003951629.1. Included by getKEGGModelFromOrganism (using HMMs)
- ATP + Adenylyl sulfate → Sulfate + P1,P4-Bis(5'-adenosyl)tetraphosphate in the system. APS:ATP adenylyltransferase (EC 2.7.7.53), encoded by WP_015508162.1. Included by getKEGGModelFromOrganism (using HMMs)

Subsystem: Purine metabolism